Pyruvate metabolism - Bartonella sp. A1379B
KEGG pathway bara00620
Organism: Bartonella sp. A1379B (Prokaryotes > Bacteria > Alphaproteobacteria > Bartonella)
Projected from a reference pathway through KEGG orthologs, so not all of it need apply to this organism.
Class: Metabolism > Carbohydrate metabolism

## Pyruvate oxidation, pyruvate => acetyl-CoA (module M00307, complete in this genome)
Step 1: Pyruvate + Thiamin diphosphate => 2-(alpha-Hydroxyethyl)thiamine diphosphate. Pyruvate + Thiamin diphosphate <=> 2-(alpha-Hydroxyethyl)thiamine diphosphate + CO2 (R00014, EC 1.2.4.1). Catalysed by pyruvate dehydrogenase E1 component subunit alpha: BA1379B_006790; pyruvate dehydrogenase E1 component subunit beta: BA1379B_006780.
Step 2: 2-(alpha-Hydroxyethyl)thiamine diphosphate + Enzyme N6-(lipoyl)lysine <=> [Dihydrolipoyllysine-residue acetyltransferase] S-acetyldihydrolipoyllysine + Thiamin diphosphate (R03270, EC 1.2.4.1). Catalysed by pyruvate dehydrogenase E1 component subunit alpha: BA1379B_006790; pyruvate dehydrogenase E1 component subunit beta: BA1379B_006780.
Step 3: [Dihydrolipoyllysine-residue acetyltransferase] S-acetyldihydrolipoyllysine <=> Acetyl-CoA + Enzyme N6-(dihydrolipoyl)lysine. Acetyl-CoA + Enzyme N6-(dihydrolipoyl)lysine <=> CoA + [Dihydrolipoyllysine-residue acetyltransferase] S-acetyldihydrolipoyllysine (R02569, EC 2.3.1.12). Catalysed by pyruvate dehydrogenase E2 component (dihydrolipoyllysine-residue acetyltransferase): BA1379B_006770.
* Alternative to steps 1-3: Pyruvate => Acetyl-CoA. Pyruvate + CoA + NAD+ <=> Acetyl-CoA + CO2 + NADH + H+ (R00209, EC 1.2.1.104). Catalysed by pyruvate dehydrogenase E1 component subunit alpha: BA1379B_006790; pyruvate dehydrogenase E1 component subunit beta: BA1379B_006780; dihydrolipoyl dehydrogenase: BA1379B_006760, BA1379B_012180; pyruvate dehydrogenase E2 component (dihydrolipoyllysine-residue acetyltransferase): BA1379B_006770.
Step 4: Enzyme N6-(dihydrolipoyl)lysine <=> Enzyme N6-(lipoyl)lysine. Enzyme N6-(dihydrolipoyl)lysine + NAD+ <=> Enzyme N6-(lipoyl)lysine + NADH + H+ (R07618, EC 1.8.1.4). Catalysed by dihydrolipoyl dehydrogenase: BA1379B_006760, BA1379B_012180.

## CAM (Crassulacean acid metabolism), light (module M00169, complete in this genome)
Step 1: (S)-Malate <=> Pyruvate + CO2. (S)-Malate + NADP+ <=> Pyruvate + CO2 + NADPH + H+ (R00216, EC 1.1.1.40). Catalysed by malate dehydrogenase (oxaloacetate-decarboxylating)(NADP+): BA1379B_004400, BA1379B_013290.
Step 2: Pyruvate <=> Phosphoenolpyruvate. ATP + Pyruvate + Orthophosphate <=> AMP + Phosphoenolpyruvate + Diphosphate (R00206, EC 2.7.9.1). Catalysed by pyruvate, orthophosphate dikinase: BA1379B_008810.

## Further reactions
* Oxaloacetate <=> (S)-Malate. (S)-Malate + NAD+ <=> Oxaloacetate + NADH + H+ (R00342, EC 1.1.1.37). Catalysed by malate dehydrogenase: BA1379B_012230.
* Acetate <=> Acetyl adenylate. ATP + Acetate <=> Diphosphate + Acetyl adenylate (R00316, EC 6.2.1.1). Catalysed by acetyl-CoA synthetase: BA1379B_011410.
* Acetyl adenylate <=> Acetyl-CoA. Acetyl adenylate + CoA <=> AMP + Acetyl-CoA (R00236, EC 6.2.1.1). Catalysed by acetyl-CoA synthetase: BA1379B_011410.
* Acetyl-CoA => Malonyl-CoA. ATP + Acetyl-CoA + HCO3- <=> ADP + Orthophosphate + Malonyl-CoA (R00742, EC 6.4.1.2). Catalysed by acetyl-CoA carboxylase, biotin carboxylase subunit: BA1379B_004700; acetyl-CoA carboxylase carboxyl transferase subunit alpha: BA1379B_012040; acetyl-CoA carboxylase carboxyl transferase subunit beta: BA1379B_012650; acetyl-CoA carboxylase biotin carboxyl carrier protein: BA1379B_004690.
* (S)-Malate <=> Fumarate. (S)-Malate <=> Fumarate + H2O (R01082, EC 4.2.1.2). Catalysed by fumarate hydratase, class II: BA1379B_010170.
* Acetaldehyde <=> Acetate. Acetaldehyde + NAD+ + H2O <=> Acetate + NADH + H+ (R00710, EC 1.2.1.3). Catalysed by aldehyde dehydrogenase (NAD+): BA1379B_001020.
* (R)-S-Lactoylglutathione => (R)-Lactate. (R)-S-Lactoylglutathione + H2O <=> Glutathione + (R)-Lactate (R01736, EC 3.1.2.6). Catalysed by hydroxyacylglutathione hydrolase: BA1379B_009120, BA1379B_012300.

## Other genes on the map
* BA1379B_000840: L-lactate dehydrogenase (cytochrome) [K29125; EC 1.1.5.15]

## Modules complete in this genome
* Pyruvate oxidation, pyruvate => acetyl-CoA (M00307)
* CAM (Crassulacean acid metabolism), light (M00169)
